A KEGG organism pathway
Organism: Pseudomonas sp. SXM-1 (Prokaryotes > Bacteria > other Gammaproteobacteria > Pseudomonas)
The steps and any description are KEGG's general ones. This genome's genes are matched to them by orthology.
Only part of this genome's gene assignments is listed here.

[Reaction sequence 1]
1) Pyruvate + Thiamin diphosphate => 2-(alpha-Hydroxyethyl)thiamine diphosphate. Pyruvate + Thiamin diphosphate <=> 2-(alpha-Hydroxyethyl)thiamine diphosphate + CO2 (R00014, EC 1.2.4.1). Catalysed by pyruvate dehydrogenase E1 component: aceE (DCC84_02450), mdeB (DCC84_19195), aceE (DCC84_22760).
2) 2-(alpha-Hydroxyethyl)thiamine diphosphate + Enzyme N6-(lipoyl)lysine <=> [Dihydrolipoyllysine-residue acetyltransferase] S-acetyldihydrolipoyllysine + Thiamin diphosphate (R03270, EC 1.2.4.1). Catalysed by pyruvate dehydrogenase E1 component: aceE, mdeB.
3) [Dihydrolipoyllysine-residue acetyltransferase] S-acetyldihydrolipoyllysine <=> Acetyl-CoA + Enzyme N6-(dihydrolipoyl)lysine. Acetyl-CoA + Enzyme N6-(dihydrolipoyl)lysine <=> CoA + [Dihydrolipoyllysine-residue acetyltransferase] S-acetyldihydrolipoyllysine (R02569, EC 2.3.1.12). Catalysed by pyruvate dehydrogenase E2 component (dihydrolipoyllysine-residue acetyltransferase): DCC84_12735.
* Alternative to steps 1-3: Pyruvate => Acetyl-CoA. Pyruvate + CoA + NAD+ <=> Acetyl-CoA + CO2 + NADH + H+ (R00209, EC 1.2.1.104). Catalysed by pyruvate dehydrogenase E1 component: aceE, mdeB; dihydrolipoyl dehydrogenase: lpdA (DCC84_23050), lpdA (DCC84_24350); pyruvate dehydrogenase E2 component (dihydrolipoyllysine-residue acetyltransferase): DCC84_12735.
4) Enzyme N6-(dihydrolipoyl)lysine <=> Enzyme N6-(lipoyl)lysine. Enzyme N6-(dihydrolipoyl)lysine + NAD+ <=> Enzyme N6-(lipoyl)lysine + NADH + H+ (R07618, EC 1.8.1.4). Catalysed by dihydrolipoyl dehydrogenase: lpdA.

[Further reactions]
* D-Fructose 1,6-bisphosphate <=> Glycerone phosphate + D-Glyceraldehyde 3-phosphate (R01068, EC 4.1.2.13). Catalysed by fructose-bisphosphate aldolase, class II: fba (DCC84_31565).
* D-Glyceraldehyde 3-phosphate <=> 3-Phospho-D-glyceroyl phosphate. D-Glyceraldehyde 3-phosphate + Orthophosphate + NAD+ <=> 3-Phospho-D-glyceroyl phosphate + NADH + H+ (R01061, EC 1.2.1.12). Catalysed by glyceraldehyde 3-phosphate dehydrogenase (phosphorylating): gap (DCC84_27215).
* Phosphoenolpyruvate => Pyruvate. ATP + Pyruvate <=> ADP + Phosphoenolpyruvate (R00200, EC 2.7.1.40). Catalysed by pyruvate kinase: pyk (DCC84_24510), pyk (DCC84_27130).
* alpha-D-Glucose 6-phosphate <=> beta-D-Glucose 6-phosphate (R02739, EC 5.1.3.15). Catalysed by glucose-6-phosphate 1-epimerase: DCC84_33400.
* Acetate => Acetyl-CoA. ATP + Acetate + CoA <=> AMP + Diphosphate + Acetyl-CoA (R00235, EC 6.2.1.1). Catalysed by acetyl-CoA synthetase: acs (DCC84_26015).
* Acetaldehyde <=> Acetate. Acetaldehyde + NADP+ + H2O <=> Acetate + NADPH + H+ (R00711, EC 1.2.1.-). Catalysed by aldehyde dehydrogenase: DCC84_30080.
* Ethanol <=> Acetaldehyde. Ethanol + NAD+ <=> Acetaldehyde + NADH + H+ (R00754, EC 1.1.1.1). Catalysed by alcohol dehydrogenase: yiaY (DCC84_13950).

This pathway is Glycolysis / Gluconeogenesis - Pseudomonas sp. SXM-1.
KEGG pathway pssx00010
Class: Metabolism > Carbohydrate metabolism

[Modules complete in this genome]
* Glycolysis, core module involving three-carbon compounds (M00002)
* Gluconeogenesis, oxaloacetate => fructose-6P (M00003)
* Pyruvate oxidation, pyruvate => acetyl-CoA (M00307)
